A KEGG organism pathway
Organism: Mycolicibacterium vanbaalenii (Prokaryotes > Bacteria > Actinomycetota > Mycolicibacterium) (part 3 of 10)
Projected from a reference pathway through KEGG orthologs, so not all of it need apply to this organism.

Reaction sequence 20
6. UDP-N-acetyl-3-(1-carboxyvinyl)-D-glucosamine <=> UDP-N-acetylmuramate. UDP-N-acetylmuramate + NAD+ <=> UDP-N-acetyl-3-(1-carboxyvinyl)-D-glucosamine + NADH + H+ (R03191, EC 1.3.1.98). Catalysed by UDP-N-acetylmuramate dehydrogenase: Mvan_0823. Alternatively: UDP-N-acetylmuramate + NADP+ <=> UDP-N-acetyl-3-(1-carboxyvinyl)-D-glucosamine + NADPH + H+ (R03192, EC 1.3.1.98). Catalysed by UDP-N-acetylmuramate dehydrogenase: Mvan_0823.

Reaction sequence 21
1. Acetyl-CoA + Oxaloacetate <=> Citrate. Reaction R00351 (Mvan_5022, Mvan_5025), as in step 1 of reaction sequence 3.
2. Citrate <=> cis-Aconitate. Reaction R01325 (Mvan_2745), as in step 2 of reaction sequence 3.
3. cis-Aconitate <=> Isocitrate. Reaction R01900 (Mvan_2745), as in step 2 of reaction sequence 3.
4. Isocitrate <=> Glyoxylate. Isocitrate <=> Succinate + Glyoxylate (R00479, EC 4.1.3.1). Catalysed by isocitrate/methylisocitrate lyase: Mvan_0801, Mvan_2977.
5. Acetyl-CoA + Glyoxylate <=> (S)-Malate. (S)-Malate + CoA <=> Acetyl-CoA + H2O + Glyoxylate (R00472, EC 2.3.3.9). Catalysed by malate synthase: Mvan_3097.
6. (S)-Malate <=> Oxaloacetate. Reaction R00342 (Mvan_3067), as in step 10 of reaction sequence 3.

Reaction sequence 22
1. L-Aspartate <=> 4-Phospho-L-aspartate. Reaction R00480 (Mvan_5504), as in step 1 of reaction sequence 10.
2. 4-Phospho-L-aspartate <=> L-Aspartate 4-semialdehyde. Reaction R02291 (Mvan_5503), as in step 2 of reaction sequence 10.
3. L-Aspartate 4-semialdehyde <=> L-Homoserine. L-Homoserine + NAD+ <=> L-Aspartate 4-semialdehyde + NADH + H+ (R01773, EC 1.1.1.3). Catalysed by homoserine dehydrogenase: Mvan_4348. Alternatively: L-Homoserine + NADP+ <=> L-Aspartate 4-semialdehyde + NADPH + H+ (R01775, EC 1.1.1.3). Catalysed by homoserine dehydrogenase: Mvan_4348.
4. L-Homoserine <=> O-Phospho-L-homoserine. ATP + L-Homoserine <=> ADP + O-Phospho-L-homoserine (R01771, EC 2.7.1.39). Catalysed by homoserine kinase: Mvan_4346.
5. O-Phospho-L-homoserine <=> L-Threonine. O-Phospho-L-homoserine + H2O <=> L-Threonine + Orthophosphate (R01466, EC 4.2.3.1). Catalysed by threonine synthase: Mvan_4347.

Reaction sequence 23 (genes listed for only part of it)
1. Geranylgeranyl diphosphate <=> Prephytoene diphosphate. 2 Geranylgeranyl diphosphate <=> Diphosphate + Prephytoene diphosphate (R02065, EC 2.5.1.32). Catalysed by 15-cis-phytoene synthase: Mvan_1579.
2. Prephytoene diphosphate <=> 15-cis-Phytoene. Prephytoene diphosphate <=> Diphosphate + 15-cis-Phytoene (R04218, EC 2.5.1.32). Catalysed by 15-cis-phytoene synthase: Mvan_1579.
3. 15-cis-Phytoene <=> 15,9'-dicis-Phytofluene. Reaction R09653. No gene is listed for this step.
4. 15,9'-dicis-Phytofluene <=> 9,15,9'-tricis-zeta-Carotene. Reaction R09654. No gene is listed for this step.
5. 9,15,9'-tricis-zeta-Carotene <=> 9,9'-dicis-zeta-Carotene. Reaction R09655. No gene is listed for this step.
6. 9,9'-dicis-zeta-Carotene <=> 7,9,9'-tricis-Neurosporene. Reaction R09656. No gene is listed for this step.
7. 7,9,9'-tricis-Neurosporene <=> 7,9,7',9'-tetracis-Lycopene. Reaction R09658. No gene is listed for this step.
8. 7,9,7',9'-tetracis-Lycopene <=> Lycopene. Reaction R07512. No gene is listed for this step.
9. From the product of step 2: 15-cis-Phytoene <=> all-trans-Phytofluene. 15-cis-Phytoene + Acceptor <=> all-trans-Phytofluene + Reduced acceptor (R09692, EC 1.3.99.28, 1.3.99.29, 1.3.99.31). Catalysed by phytoene desaturase: Mvan_1578.
10. all-trans-Phytofluene <=> all-trans-zeta-Carotene. all-trans-Phytofluene + Acceptor <=> all-trans-zeta-Carotene + Reduced acceptor (R04787, EC 1.3.99.28, 1.3.99.29, 1.3.99.31). Catalysed by phytoene desaturase: Mvan_1578.
11. all-trans-zeta-Carotene <=> all-trans-Neurosporene. all-trans-zeta-Carotene + Reduced acceptor + Oxygen <=> all-trans-Neurosporene + 2 H2O + Acceptor (R04798, EC 1.3.99.26, 1.3.99.28, 1.3.99.31). Catalysed by phytoene desaturase: Mvan_1578.
12. all-trans-Neurosporene <=> Lycopene. all-trans-Neurosporene + Reduced acceptor + Oxygen <=> Lycopene + Acceptor + 2 H2O (R04800, EC 1.3.99.26, 1.3.99.31). Catalysed by phytoene desaturase: Mvan_1578.

Reaction sequence 24
1. Xanthine <=> Urate. Xanthine + NAD+ + H2O <=> Urate + NADH + H+ (R02103, EC 1.17.1.4). Catalysed by xanthine dehydrogenase YagR molybdenum-binding subunit: Mvan_2075; xanthine dehydrogenase YagS FAD-binding subunit: Mvan_2077; xanthine dehydrogenase YagT iron-sulfur-binding subunit: Mvan_2076.
2. Urate <=> 5-Hydroxyisourate. Urate + NADH + H+ + Oxygen <=> 5-Hydroxyisourate + NAD+ + H2O (R09514, EC 1.14.13.113). Catalysed by FAD-dependent urate hydroxylase: Mvan_5278; FAD-dependent urate hydroxylase: Mvan_3152.
3. 5-Hydroxyisourate <=> 5-Hydroxy-2-oxo-4-ureido-2,5-dihydro-1H-imidazole-5-carboxylate. 5-Hydroxyisourate + H2O <=> 5-Hydroxy-2-oxo-4-ureido-2,5-dihydro-1H-imidazole-5-carboxylate (R06601, EC 3.5.2.17). Catalysed by 5-hydroxyisourate hydrolase: Mvan_5277.
4. 5-Hydroxy-2-oxo-4-ureido-2,5-dihydro-1H-imidazole-5-carboxylate <=> (S)-Allantoin. 5-Hydroxy-2-oxo-4-ureido-2,5-dihydro-1H-imidazole-5-carboxylate <=> (S)-Allantoin + CO2 (R06604, EC 4.1.1.97). Catalysed by 2-oxo-4-hydroxy-4-carboxy-5-ureidoimidazoline decarboxylase: Mvan_5276, Mvan_5382.
5. (S)-Allantoin <=> Allantoate. (S)-Allantoin + H2O <=> Allantoate (R02425, EC 3.5.2.5). Catalysed by allantoinase: Mvan_0934.
6. Allantoate <=> Urea. Allantoate + H2O <=> (S)-Ureidoglycolate + Urea (R02422, EC 3.5.3.4). Catalysed by allantoicase: Mvan_0935.

Reaction sequence 25 (genes listed for only part of it)
1. AMP <=> IMP. Reaction R00181. No gene is listed for this step.
2. IMP <=> Inosine. IMP + H2O <=> Inosine + Orthophosphate (R01126, EC 3.1.3.5). Catalysed by 5'-nucleotidase: Mvan_2196.
3. From the substrate of step 1: AMP <=> Adenosine. AMP + H2O <=> Adenosine + Orthophosphate (R00183, EC 3.1.3.5). Catalysed by 5'-nucleotidase: Mvan_2196.
4. Adenosine <=> Inosine. Adenosine + H2O <=> Inosine + Ammonia (R01560, EC 3.5.4.4). Catalysed by adenosine deaminase: Mvan_1592; purine-nucleoside/S-methyl-5'-thioadenosine phosphorylase / adenosine deaminase: Mvan_3519.
5. Inosine <=> Hypoxanthine. Inosine + Orthophosphate <=> Hypoxanthine + alpha-D-Ribose 1-phosphate (R01863, EC 2.4.2.1). Catalysed by purine-nucleoside phosphorylase: Mvan_1610; purine-nucleoside/S-methyl-5'-thioadenosine phosphorylase / adenosine deaminase: Mvan_3519.
6. Hypoxanthine <=> Xanthine. Hypoxanthine + NAD+ + H2O <=> Xanthine + NADH + H+ (R01768, EC 1.17.1.4). Catalysed by xanthine dehydrogenase YagR molybdenum-binding subunit: Mvan_2075; xanthine dehydrogenase YagS FAD-binding subunit: Mvan_2077; xanthine dehydrogenase YagT iron-sulfur-binding subunit: Mvan_2076.
7. Xanthine <=> Urate. Reaction R02103 (Mvan_2075, Mvan_2077, Mvan_2076), as in step 1 of reaction sequence 24.

Reaction sequence 26
1. Ammonia <=> L-Glutamine. ATP + L-Glutamate + Ammonia <=> ADP + Orthophosphate + L-Glutamine (R00253, EC 6.3.1.2). Catalysed by glutamine synthetase: Mvan_0611, Mvan_0612, Mvan_1603, Mvan_1850, Mvan_2278, Mvan_2920, Mvan_3585, Mvan_3598, Mvan_4030, Mvan_5509.
2. L-Glutamine <=> Carbamoyl phosphate. 2 ATP + L-Glutamine + HCO3- + H2O <=> 2 ADP + Orthophosphate + L-Glutamate + Carbamoyl phosphate (R00575, EC 6.3.5.5). Catalysed by carbamoyl-phosphate synthase large subunit: Mvan_2664; carbamoyl-phosphate synthase small subunit: Mvan_2663.
3. Carbamoyl phosphate <=> L-Citrulline. Carbamoyl phosphate + L-Ornithine <=> Orthophosphate + L-Citrulline (R01398, EC 2.1.3.3). Catalysed by ornithine carbamoyltransferase: Mvan_1390, Mvan_3310.
4. L-Citrulline <=> N-(L-Arginino)succinate. ATP + L-Citrulline + L-Aspartate <=> AMP + Diphosphate + N-(L-Arginino)succinate (R01954, EC 6.3.4.5). Catalysed by argininosuccinate synthase: Mvan_3308.
5. N-(L-Arginino)succinate <=> L-Arginine. N-(L-Arginino)succinate <=> Fumarate + L-Arginine (R01086, EC 4.3.2.1). Catalysed by argininosuccinate lyase: Mvan_3307.
6. L-Arginine <=> CO2 + Ammonia. L-Arginine + 2 H2O <=> L-Ornithine + CO2 + 2 Ammonia (R13308, EC 3.5.3.27). Catalysed by arginine dihydrolase: Mvan_1288.

Reaction sequence 27
1. Very-long-chain acyl-CoA <=> Very-long-chain alpha-carboxyacyl-CoA. ATP + Very-long-chain acyl-CoA + HCO3- <=> ADP + Orthophosphate + Very-long-chain alpha-carboxyacyl-CoA (R13256, EC 6.4.1.-). Catalysed by acetyl-CoA/propionyl-CoA/long-chain acyl-CoA carboxylase, biotin carboxylase, biotin carboxyl carrier protein: Mvan_1664; propionyl-CoA/long-chain acyl-CoA carboxylase carboxyl transferase subunit: Mvan_1677; acyl-CoA carboxylase epsilon subunit: Mvan_1676.
2. New starting compound: Meromycolic acid <=> Meromycoloyl-[acp Pks13]. ATP + Meromycolic acid + Acyl-carrier protein <=> AMP + Diphosphate + Meromycoloyl-[acp Pks13] (R13274, EC 6.2.1.-). Catalysed by fatty acyl-AMP ligase FadD32: Mvan_5641.
3. Meromycoloyl-[acp Pks13] + Very-long-chain alpha-carboxyacyl-CoA + alpha,alpha-Trehalose <=> Trehalose mycolic-beta-ketoester. Meromycoloyl-[acp] + Very-long-chain alpha-carboxyacyl-CoA + alpha,alpha-Trehalose <=> Trehalose mycolic-beta-ketoester + CoA + CO2 + Acyl-carrier protein (R13275). Catalysed by polyketide synthase 13: Mvan_5640.
4. Trehalose mycolic-beta-ketoester <=> Trehalose monomycolate. Trehalose monomycolate + NADP+ <=> Trehalose mycolic-beta-ketoester + NADPH + H+ (R13276). Catalysed by mycolic acid reductase: Mvan_4098.
5. Trehalose monomycolate <=> Trehalose dimycolate. 2 Trehalose monomycolate <=> alpha,alpha-Trehalose + Trehalose dimycolate (R13277, EC 2.3.1.122). Catalysed by diacylglycerol O-acyltransferase / trehalose O-mycolyltransferase / mycolyltransferase Ag85: Mvan_1190, Mvan_1902, Mvan_2954, Mvan_3061, Mvan_5560, Mvan_5645, Mvan_5880.
6. From the product of step 4: Trehalose monomycolate <=> mAGP. Trehalose monomycolate + AGP <=> alpha,alpha-Trehalose + mAGP (R13278, EC 2.3.1.-). Catalysed by diacylglycerol O-acyltransferase / trehalose O-mycolyltransferase / mycolyltransferase Ag85: Mvan_1190, Mvan_1902, Mvan_2954, Mvan_3061, Mvan_5560, Mvan_5645, Mvan_5880.
7. From the product of step 4: Trehalose monomycolate + D-Glucose <=> Glucose monomycolate. Trehalose monomycolate + D-Glucose <=> alpha,alpha-Trehalose + Glucose monomycolate (R13280, EC 2.3.1.-). Catalysed by diacylglycerol O-acyltransferase / trehalose O-mycolyltransferase / mycolyltransferase Ag85: Mvan_1190, Mvan_1902, Mvan_2954, Mvan_3061, Mvan_5560, Mvan_5645, Mvan_5880.

Reaction sequence 28
1. L-Glutamate <=> N-Acetyl-L-glutamate. Acetyl-CoA + L-Glutamate <=> CoA + N-Acetyl-L-glutamate (R00259, EC 2.3.1.1). Catalysed by amino-acid N-acetyltransferase: Mvan_2394; glutamate N-acetyltransferase / amino-acid N-acetyltransferase: Mvan_3313; N-acetylglutamate synthase: Mvan_0731.
2. N-Acetyl-L-glutamate <=> N-Acetyl-L-glutamate 5-phosphate. ATP + N-Acetyl-L-glutamate <=> ADP + N-Acetyl-L-glutamate 5-phosphate (R02649, EC 2.7.2.8). Catalysed by acetylglutamate kinase: Mvan_3312.
3. N-Acetyl-L-glutamate 5-phosphate <=> N-Acetyl-L-glutamate 5-semialdehyde. N-Acetyl-L-glutamate 5-semialdehyde + Orthophosphate + NADP+ <=> N-Acetyl-L-glutamate 5-phosphate + NADPH + H+ (R03443, EC 1.2.1.38). Catalysed by N-acetyl-gamma-glutamyl-phosphate reductase: Mvan_3314.
4. N-Acetyl-L-glutamate 5-semialdehyde <=> N-Acetylornithine. N-Acetylornithine + 2-Oxoglutarate <=> N-Acetyl-L-glutamate 5-semialdehyde + L-Glutamate (R02283, EC 2.6.1.11). Catalysed by acetylornithine/N-succinyldiaminopimelate aminotransferase: Mvan_3146, Mvan_3311.
5. N-Acetylornithine <=> L-Ornithine. N-Acetylornithine + L-Glutamate <=> L-Ornithine + N-Acetyl-L-glutamate (R02282, EC 2.3.1.35). Catalysed by glutamate N-acetyltransferase / amino-acid N-acetyltransferase: Mvan_3313.

Reaction sequence 29
1. IMP <=> Xanthosine 5'-phosphate. IMP + NAD+ + H2O <=> Xanthosine 5'-phosphate + NADH + H+ (R01130, EC 1.1.1.205). Catalysed by IMP dehydrogenase: Mvan_1511, Mvan_1512.
2. Xanthosine 5'-phosphate <=> GMP. ATP + Xanthosine 5'-phosphate + Ammonia <=> AMP + Diphosphate + GMP (R01230, EC 6.3.5.2). Catalysed by GMP synthase (glutamine-hydrolysing): Mvan_1516, Mvan_2980. Alternatively: ATP + Xanthosine 5'-phosphate + L-Glutamine + H2O <=> AMP + Diphosphate + GMP + L-Glutamate (R01231, EC 6.3.5.2). Catalysed by GMP synthase (glutamine-hydrolysing): Mvan_1516, Mvan_2980.
3. GMP <=> GDP. ATP + GMP <=> ADP + GDP (R00332, EC 2.7.4.8). Catalysed by guanylate kinase: Mvan_2667.
4. GDP <=> GTP. ATP + GDP <=> ADP + GTP (R00330, EC 2.7.4.6). Catalysed by nucleoside-diphosphate kinase: Mvan_3948.

Reaction sequence 30
1. UMP <=> UDP. ATP + UMP <=> ADP + UDP (R00158, EC 2.7.4.22). Catalysed by uridylate kinase: Mvan_2220.
2. UDP <=> UTP. ATP + UDP <=> ADP + UTP (R00156, EC 2.7.4.6). Catalysed by nucleoside-diphosphate kinase: Mvan_3948.
3. UTP <=> CTP. ATP + UTP + Ammonia <=> ADP + Orthophosphate + CTP (R00571, EC 6.3.4.2). Catalysed by CTP synthase: Mvan_3283. Alternatively: ATP + UTP + L-Glutamine + H2O <=> ADP + Orthophosphate + CTP + L-Glutamate (R00573, EC 6.3.4.2). Catalysed by CTP synthase: Mvan_3283.
4. CTP <=> CDP. ATP + CDP <=> ADP + CTP (R00570, EC 2.7.4.6). Catalysed by nucleoside-diphosphate kinase: Mvan_3948.

Reaction sequence 31
1. L-Aspartate <=> 4-Phospho-L-aspartate. Reaction R00480 (Mvan_5504), as in step 1 of reaction sequence 10.
2. 4-Phospho-L-aspartate <=> L-Aspartate 4-semialdehyde. Reaction R02291 (Mvan_5503), as in step 2 of reaction sequence 10.
3. L-Aspartate 4-semialdehyde <=> L-2,4-Diaminobutanoate. L-Glutamate + L-Aspartate 4-semialdehyde <=> 2-Oxoglutarate + L-2,4-Diaminobutanoate (R06977, EC 2.6.1.76). Catalysed by diaminobutyrate-2-oxoglutarate transaminase: Mvan_5273.
4. L-2,4-Diaminobutanoate <=> N(gamma)-Acetyldiaminobutyrate. L-2,4-Diaminobutanoate + Acetyl-CoA <=> N(gamma)-Acetyldiaminobutyrate + CoA (R06978, EC 2.3.1.178). Catalysed by L-2,4-diaminobutyric acid acetyltransferase: Mvan_5274.
5. N(gamma)-Acetyldiaminobutyrate <=> Ectoine. N(gamma)-Acetyldiaminobutyrate <=> H2O + Ectoine (R06979, EC 4.2.1.108). Catalysed by L-ectoine synthase: Mvan_5272.

Reaction sequence 32
1. L-Aspartate <=> Iminoaspartate. L-Aspartate + Oxygen <=> Iminoaspartate + Hydrogen peroxide (R00481, EC 1.4.3.16). Catalysed by L-aspartate oxidase: Mvan_2799.
2. Iminoaspartate <=> Quinolinate. Quinolinate + 2 H2O + Orthophosphate <=> Iminoaspartate + Glycerone phosphate (R04292, EC 2.5.1.72). Catalysed by quinolinate synthase: Mvan_2798.
3. Quinolinate <=> Nicotinate D-ribonucleotide. Nicotinate D-ribonucleotide + Diphosphate + CO2 <=> Quinolinate + 5-Phospho-alpha-D-ribose 1-diphosphate (R03348, EC 2.4.2.19). Catalysed by nicotinate-nucleotide pyrophosphorylase (carboxylating): Mvan_2800.
4. Nicotinate D-ribonucleotide <=> Deamino-NAD+. ATP + Nicotinate D-ribonucleotide <=> Diphosphate + Deamino-NAD+ (R03005, EC 2.7.7.18). Catalysed by nicotinate-nucleotide adenylyltransferase: Mvan_3926.
5. Deamino-NAD+ <=> NAD+. ATP + Deamino-NAD+ + L-Glutamine + H2O <=> AMP + Diphosphate + NAD+ + L-Glutamate (R00257, EC 6.3.5.1). Catalysed by NAD+ synthase (glutamine-hydrolysing): Mvan_3940.

Reaction sequence 33
1. L-Valine <=> 3-Methyl-2-oxobutanoic acid. Reaction R01214 (Mvan_3573, Mvan_4516), as in step 5 of reaction sequence 7.
2. 3-Methyl-2-oxobutanoic acid <=> 2-Dehydropantoate. 5,10-Methylenetetrahydrofolate + 3-Methyl-2-oxobutanoic acid + H2O <=> Tetrahydrofolate + 2-Dehydropantoate (R01226, EC 2.1.2.11). Catalysed by 3-methyl-2-oxobutanoate hydroxymethyltransferase: Mvan_3602.
3. 2-Dehydropantoate <=> (R)-Pantoate. (R)-Pantoate + NADP+ <=> 2-Dehydropantoate + NADPH + H+ (R02472, EC 1.1.1.169). Catalysed by 2-dehydropantoate 2-reductase: Mvan_0557.
4. New starting compound: L-Aspartate <=> beta-Alanine. L-Aspartate <=> beta-Alanine + CO2 (R00489, EC 4.1.1.11, 4.1.1.15). Catalysed by aspartate 1-decarboxylase: Mvan_5363; glutamate decarboxylase: Mvan_1483.
5. (R)-Pantoate + beta-Alanine <=> Pantothenate. ATP + (R)-Pantoate + beta-Alanine <=> AMP + Diphosphate + Pantothenate (R02473, EC 6.3.2.1). Catalysed by pantoate--beta-alanine ligase: Mvan_5364.

Reaction sequence 34
1. Pantothenate <=> D-4'-Phosphopantothenate. ATP + Pantothenate <=> ADP + D-4'-Phosphopantothenate (R03018, EC 2.7.1.33). Catalysed by type I pantothenate kinase: Mvan_4658; type III pantothenate kinase: Mvan_5362.
2. D-4'-Phosphopantothenate <=> (R)-4'-Phosphopantothenoyl-L-cysteine. CTP + D-4'-Phosphopantothenate + L-Cysteine <=> CMP + Diphosphate + (R)-4'-Phosphopantothenoyl-L-cysteine (R04231, EC 6.3.2.5). Catalysed by phosphopantothenoylcysteine decarboxylase / phosphopantothenate---cysteine ligase: Mvan_2669.
3. (R)-4'-Phosphopantothenoyl-L-cysteine <=> Pantetheine 4'-phosphate. (R)-4'-Phosphopantothenoyl-L-cysteine <=> Pantetheine 4'-phosphate + CO2 (R03269, EC 4.1.1.36). Catalysed by phosphopantothenoylcysteine decarboxylase / phosphopantothenate---cysteine ligase: Mvan_2669.
4. Pantetheine 4'-phosphate <=> Dephospho-CoA. ATP + Pantetheine 4'-phosphate <=> Diphosphate + Dephospho-CoA (R03035, EC 2.7.7.3). Catalysed by pantetheine-phosphate adenylyltransferase: Mvan_2167.
5. Dephospho-CoA <=> CoA. ATP + Dephospho-CoA <=> ADP + CoA (R00130, EC 2.7.1.24). Catalysed by dephospho-CoA kinase: Mvan_3353.

Reaction sequence 35
1. Pimeloyl-[acyl-carrier protein] <=> 8-Amino-7-oxononanoate. Pimeloyl-[acyl-carrier protein] + L-Alanine <=> 8-Amino-7-oxononanoate + Acyl-carrier protein + CO2 (R10124, EC 2.3.1.47). Catalysed by 8-amino-7-oxononanoate synthase: Mvan_2789.
2. New starting compound: Pimeloyl-CoA <=> 8-Amino-7-oxononanoate. Pimeloyl-CoA + L-Alanine <=> 8-Amino-7-oxononanoate + CoA + CO2 (R03210, EC 2.3.1.47). Catalysed by 8-amino-7-oxononanoate synthase: Mvan_2789.
3. 8-Amino-7-oxononanoate <=> 7,8-Diaminononanoate. S-Adenosyl-L-methionine + 8-Amino-7-oxononanoate <=> S-Adenosyl-4-methylthio-2-oxobutanoate + 7,8-Diaminononanoate (R03231, EC 2.6.1.62). Catalysed by adenosylmethionine---8-amino-7-oxononanoate aminotransferase: Mvan_2788.
4. 7,8-Diaminononanoate <=> Dethiobiotin. ATP + 7,8-Diaminononanoate + CO2 <=> ADP + Orthophosphate + Dethiobiotin (R03182, EC 6.3.3.3). Catalysed by dethiobiotin synthetase: Mvan_2790.
5. Dethiobiotin <=> Biotin. Dethiobiotin + Sulfur donor + 2 S-Adenosyl-L-methionine + 2 e- + 2 H+ <=> Biotin + 2 L-Methionine + 2 5'-Deoxyadenosine (R01078, EC 2.8.1.6). Catalysed by biotin synthase: Mvan_2793.

Reaction sequence 36
1. Sulfate <=> Adenylyl sulfate. ATP + Sulfate <=> Diphosphate + Adenylyl sulfate (R00529, EC 2.7.7.4). Catalysed by bifunctional enzyme CysN/CysC: Mvan_4422; sulfate adenylyltransferase subunit 2: Mvan_4423.
2. Adenylyl sulfate <=> 3'-Phosphoadenylyl sulfate. ATP + Adenylyl sulfate <=> ADP + 3'-Phosphoadenylyl sulfate (R00509, EC 2.7.1.25). Catalysed by bifunctional enzyme CysN/CysC: Mvan_4422.
3. 3'-Phosphoadenylyl sulfate <=> Sulfite. Thioredoxin + 3'-Phosphoadenylyl sulfate <=> Thioredoxin disulfide + Sulfite + Adenosine 3',5'-bisphosphate (R02021, EC 1.8.4.8). Catalysed by phosphoadenosine phosphosulfate reductase: Mvan_3858.
4. Sulfite <=> Hydrogen sulfide. Hydrogen sulfide + 3 NADP+ + 3 H2O <=> Sulfite + 3 NADPH + 3 H+ (R00858, EC 1.8.1.2). Catalysed by sulfite reductase (NADPH) flavoprotein alpha-component: Mvan_3491. Alternatively: Hydrogen sulfide + 6 Oxidized ferredoxin + 3 H2O <=> Sulfite + 6 Reduced ferredoxin + 6 H+ (R00859, EC 1.8.7.1). Catalysed by sulfite reductase (ferredoxin): Mvan_3857.

Reaction sequence 37
1. Acetyl-CoA <=> Malonyl-CoA. ATP + Acetyl-CoA + HCO3- <=> ADP + Orthophosphate + Malonyl-CoA (R00742, EC 6.4.1.2). Catalysed by acetyl-CoA carboxylase biotin carboxyl carrier protein: Mvan_1780; acetyl-CoA/propionyl-CoA/long-chain acyl-CoA carboxylase, biotin carboxylase, biotin carboxyl carrier protein: Mvan_1664; acetyl-CoA/propionyl-CoA carboxylase carboxyl transferase subunit: Mvan_3758.
2. Malonyl-CoA <=> Malonyl-[acyl-carrier protein]. Malonyl-CoA + Acyl-carrier protein <=> CoA + Malonyl-[acyl-carrier protein] (R01626, EC 2.3.1.39, 2.3.1.-). Catalysed by [acyl-carrier-protein] S-malonyltransferase: Mvan_1250, Mvan_3754; fatty acid synthase, bacteria type: Mvan_4125.
3. From the substrate of step 1: Acetyl-CoA <=> Acetyl-[acyl-carrier protein]. Acetyl-CoA + Acyl-carrier protein <=> CoA + Acetyl-[acyl-carrier protein] (R01624, EC 2.3.1.-). Catalysed by fatty acid synthase, bacteria type: Mvan_4125.
4. Acetyl-[acyl-carrier protein] + Malonyl-[acyl-carrier protein] <=> Acetoacetyl-[acp]. Reaction R04355 (Mvan_4125), as in step 1 of reaction sequence 1.
- Alternative to steps 3-4: Acetyl-CoA + Malonyl-[acyl-carrier protein] <=> Acetoacetyl-[acp]. Acetyl-CoA + Malonyl-[acyl-carrier protein] <=> Acetoacetyl-[acp] + CoA + CO2 (R10707, EC 2.3.1.180). Catalysed by 3-oxoacyl-[acyl-carrier-protein] synthase III: Mvan_1354.

Reaction sequence 38
1. L-Glutamate + L-Cysteine <=> gamma-L-Glutamyl-L-cysteine. ATP + L-Glutamate + L-Cysteine <=> ADP + Orthophosphate + gamma-L-Glutamyl-L-cysteine (R00894, EC 6.3.2.2). Catalysed by glutamate---cysteine ligase: Mvan_5486; glutamate---cysteine ligase / carboxylate-amine ligase: Mvan_0736, Mvan_4929.
2. New starting compound: L-Histidine <=> Hercynine. L-Histidine + 3 S-Adenosyl-L-methionine + H+ <=> Hercynine + 3 S-Adenosyl-L-homocysteine (R01169, EC 2.1.1.44). Catalysed by L-histidine Nalpha-methyltransferase: Mvan_5483.
3. gamma-L-Glutamyl-L-cysteine + Hercynine <=> gamma-L-Glutamyl-S-(hercyn-2-yl)-L-cysteine S-oxide. Hercynine + gamma-L-Glutamyl-L-cysteine + Oxygen <=> gamma-L-Glutamyl-S-(hercyn-2-yl)-L-cysteine S-oxide + H2O (R11013, EC 1.14.99.50). Catalysed by gamma-glutamyl hercynylcysteine S-oxide synthase: Mvan_5485.
4. gamma-L-Glutamyl-S-(hercyn-2-yl)-L-cysteine S-oxide <=> S-(Hercyn-2-yl)-L-cysteine S-oxide. gamma-L-Glutamyl-S-(hercyn-2-yl)-L-cysteine S-oxide + H2O <=> S-(Hercyn-2-yl)-L-cysteine S-oxide + L-Glutamate (R11021, EC 3.5.1.118). Catalysed by gamma-glutamyl hercynylcysteine S-oxide hydrolase: Mvan_5484.
5. S-(Hercyn-2-yl)-L-cysteine S-oxide <=> Ergothioneine. S-(Hercyn-2-yl)-L-cysteine S-oxide + Reduced acceptor <=> Ergothioneine + Pyruvate + Ammonia + Acceptor (R11023, EC 4.4.1.36). Catalysed by hercynylcysteine S-oxide lyase: Mvan_5482.

Reaction sequence 39
1. Decaprenol phosphate + UDP-N-acetyl-D-glucosamine <=> GlcNAc-pyrophosphoryldecaprenol. UDP-N-acetyl-D-glucosamine + Decaprenol phosphate <=> UMP + GlcNAc-pyrophosphoryldecaprenol (R12075, EC 2.7.8.35). Catalysed by UDP-GlcNAc:undecaprenyl-phosphate/decaprenyl-phosphate GlcNAc-1-phosphate transferase: Mvan_4336.
2. GlcNAc-pyrophosphoryldecaprenol + dTDP-L-rhamnose <=> Rhamnosyl-N-acetyl-glucosaminyl-decaprenyl diphosphate. dTDP-L-rhamnose + GlcNAc-pyrophosphoryldecaprenol <=> dTDP + Rhamnosyl-N-acetyl-glucosaminyl-decaprenyl diphosphate (R12077, EC 2.4.1.289). Catalysed by N-acetylglucosaminyl-diphospho-decaprenol L-rhamnosyltransferase: Mvan_1728.
3. Rhamnosyl-N-acetyl-glucosaminyl-decaprenyl diphosphate + UDP-alpha-D-galactofuranose <=> Glycolipid 3. UDP-alpha-D-galactofuranose + Rhamnosyl-N-acetyl-glucosaminyl-decaprenyl diphosphate <=> UDP + Glycolipid 3 (R12078, EC 2.4.1.287). Catalysed by rhamnopyranosyl-N-acetylglucosaminyl-diphospho-decaprenol beta-1,3/1,4-galactofuranosyltransferase: Mvan_5619.
4. Glycolipid 3 <=> Glycolipid 4. UDP-alpha-D-galactofuranose + Glycolipid 3 <=> UDP + Glycolipid 4 (R12079, EC 2.4.1.287). Catalysed by rhamnopyranosyl-N-acetylglucosaminyl-diphospho-decaprenol beta-1,3/1,4-galactofuranosyltransferase: Mvan_5619.
5. Glycolipid 4 <=> Glycolipid 5. UDP-alpha-D-galactofuranose + Glycolipid 4 <=> UDP + Glycolipid 5 (R12080, EC 2.4.1.288). Catalysed by galactofuranosylgalactofuranosylrhamnosyl-N-acetylglucosaminyl-diphospho-decaprenol beta-1,5/1,6-galactofuranosyltransferase: Mvan_5649.

Reaction sequence 40
1. L-Glutamate <=> 4-Aminobutanoate. L-Glutamate <=> 4-Aminobutanoate + CO2 (R00261, EC 4.1.1.15). Catalysed by glutamate decarboxylase: Mvan_1483.
2. 4-Aminobutanoate <=> Succinate semialdehyde. 4-Aminobutanoate + 2-Oxoglutarate <=> Succinate semialdehyde + L-Glutamate (R01648, EC 2.6.1.19). Catalysed by 4-aminobutyrate aminotransferase / (S)-3-amino-2-methylpropionate transaminase / 5-aminovalerate transaminase: Mvan_1858, Mvan_2581.
3. Succinate semialdehyde <=> Succinate. Succinate semialdehyde + NAD+ + H2O <=> Succinate + NADH + H+ (R00713, EC 1.2.1.16). Catalysed by succinate-semialdehyde dehydrogenase / glutarate-semialdehyde dehydrogenase: Mvan_1844, Mvan_4876. Alternatively: Succinate semialdehyde + NADP+ + H2O <=> Succinate + NADPH + H+ (R00714, EC 1.2.1.16, 1.2.1.79). Catalysed by succinate-semialdehyde dehydrogenase / glutarate-semialdehyde dehydrogenase: Mvan_1844, Mvan_4876.

Reaction sequence 41
1. L-Methionine <=> S-Adenosyl-L-methionine. Orthophosphate + Diphosphate + S-Adenosyl-L-methionine <=> ATP + L-Methionine + H2O (R00177, EC 2.5.1.6). Catalysed by S-adenosylmethionine synthetase: Mvan_2670.
2. S-Adenosyl-L-methionine <=> S-Adenosyl-L-homocysteine. S-Adenosyl-L-methionine + DNA cytosine <=> S-Adenosyl-L-homocysteine + 5-Methylcytosine in DNA (R04858, EC 2.1.1.37). Catalysed by DNA (cytosine-5)-methyltransferase 1: Mvan_1093.
3. S-Adenosyl-L-homocysteine <=> L-Homocysteine. S-Adenosyl-L-homocysteine + H2O <=> Adenosine + L-Homocysteine (R00192, EC 3.13.2.1). Catalysed by adenosylhomocysteinase: Mvan_1746.
4. L-Serine + L-Homocysteine <=> L-Cystathionine. L-Serine + L-Homocysteine <=> L-Cystathionine + H2O (R01290, EC 4.2.1.22). Catalysed by cystathionine beta-synthase: Mvan_4674.

Reaction sequence 42
1. IMP <=> N6-(1,2-Dicarboxyethyl)-AMP. GTP + IMP + L-Aspartate <=> GDP + Orthophosphate + N6-(1,2-Dicarboxyethyl)-AMP (R01135, EC 6.3.4.4). Catalysed by adenylosuccinate synthase: Mvan_0677.
2. N6-(1,2-Dicarboxyethyl)-AMP <=> AMP. N6-(1,2-Dicarboxyethyl)-AMP <=> Fumarate + AMP (R01083, EC 4.3.2.2). Catalysed by adenylosuccinate lyase: Mvan_5145.
3. AMP <=> ADP. ATP + AMP <=> 2 ADP (R00127, EC 2.7.4.3). Catalysed by adenylate kinase: Mvan_1348.
4. ADP <=> ATP. ATP + NDP <=> ADP + Nucleoside triphosphate (R00331, EC 2.7.4.6). Catalysed by nucleoside-diphosphate kinase: Mvan_3948.

Reaction sequence 43
1. alpha-D-Glucose <=> alpha-D-Glucose 6-phosphate. Reaction R01786 (Mvan_1251), as in step 1 of reaction sequence 8. Alternatively: Reaction R02189 (Mvan_2462), as in step 1 of reaction sequence 8.
2. alpha-D-Glucose 6-phosphate <=> D-Glucose 1-phosphate. D-Glucose 1-phosphate <=> alpha-D-Glucose 6-phosphate (R00959, EC 5.4.2.2). Catalysed by phosphoglucomutase: Mvan_1950.
3. D-Glucose 1-phosphate <=> UDP-glucose. UTP + D-Glucose 1-phosphate <=> Diphosphate + UDP-glucose (R00289, EC 2.7.7.9). Catalysed by UTP--glucose-1-phosphate uridylyltransferase: Mvan_4833.

Reaction sequence 44
1. Glycine + Lipoylprotein <=> [Protein]-S8-aminomethyldihydrolipoyllysine + CO2 (R03425, EC 1.4.4.2). Catalysed by glycine cleavage system P protein (glycine dehydrogenase): Mvan_3131.
2. [Protein]-S8-aminomethyldihydrolipoyllysine + Tetrahydrofolate <=> Dihydrolipoylprotein + 5,10-Methylenetetrahydrofolate + Ammonia (R04125, EC 2.1.2.10). Catalysed by glycine cleavage system T protein (aminomethyltransferase): Mvan_3574.
3. Dihydrolipoylprotein <=> Lipoylprotein. Dihydrolipoylprotein + NAD+ <=> Lipoylprotein + NADH + H+ (R03815, EC 1.8.1.4). Catalysed by dihydrolipoyl dehydrogenase: Mvan_0794.
4. From the substrate of step 2: Glycine + Tetrahydrofolate <=> Ammonia + 5,10-Methylenetetrahydrofolate. Glycine + Tetrahydrofolate + NAD+ <=> 5,10-Methylenetetrahydrofolate + Ammonia + CO2 + NADH + H+ (R01221, EC 1.4.1.27). Catalysed by glycine cleavage system P protein (glycine dehydrogenase): Mvan_3131; dihydrolipoyl dehydrogenase: Mvan_0794; glycine cleavage system T protein (aminomethyltransferase): Mvan_3574; glycine cleavage system H protein: Mvan_3136.

Reaction sequence 45
1. 3-Methyl-2-oxobutanoic acid + Acetyl-CoA <=> alpha-Isopropylmalate. alpha-Isopropylmalate + CoA <=> Acetyl-CoA + 3-Methyl-2-oxobutanoic acid + H2O (R01213, EC 2.3.3.13). Catalysed by 2-isopropylmalate synthase: Mvan_5515.
2. alpha-Isopropylmalate => (2R,3S)-3-Isopropylmalate. alpha-Isopropylmalate <=> 2-Isopropylmaleate + H2O (R03968, EC 4.2.1.33). Catalysed by 3-isopropylmalate/(R)-2-methylmalate dehydratase large subunit: Mvan_2135; 3-isopropylmalate/(R)-2-methylmalate dehydratase small subunit: Mvan_2136. Then: (2R,3S)-3-Isopropylmalate <=> 2-Isopropylmaleate + H2O (R04001, EC 4.2.1.33). Catalysed by 3-isopropylmalate/(R)-2-methylmalate dehydratase large subunit: Mvan_2135; 3-isopropylmalate/(R)-2-methylmalate dehydratase small subunit: Mvan_2136.
3. (2R,3S)-3-Isopropylmalate <=> 4-Methyl-2-oxopentanoate. (2R,3S)-3-Isopropylmalate + NAD+ <=> (2S)-2-Isopropyl-3-oxosuccinate + NADH + H+ (R04426, EC 1.1.1.85). Catalysed by 3-isopropylmalate dehydrogenase: Mvan_2129. Then: 4-Methyl-2-oxopentanoate + CO2 <=> (2S)-2-Isopropyl-3-oxosuccinate (R01652). Non-enzymatic.

Reaction sequence 46
1. Pyruvate + Thiamin diphosphate => 2-(alpha-Hydroxyethyl)thiamine diphosphate. Pyruvate + Thiamin diphosphate <=> 2-(alpha-Hydroxyethyl)thiamine diphosphate + CO2 (R00014, EC 1.2.4.1, 2.2.1.6). Catalysed by pyruvate dehydrogenase E1 component subunit alpha: Mvan_1408; pyruvate dehydrogenase E1 component subunit beta: Mvan_1409; pyruvate dehydrogenase E1 component: Mvan_3752; acetolactate synthase I/II/III large subunit: Mvan_1352, Mvan_2122, Mvan_4954, Mvan_5213; acetolactate synthase I/III small subunit: Mvan_2123.

Name of this pathway: Metabolic pathways - Mycolicibacterium vanbaalenii
KEGG pathway mva01100
